Geraniol degradation in Pseudomonas fulva (strain 12-X)
Subsystem of Path2Models BMID000000141658, a genome-scale metabolic model of Pseudomonas fulva (strain 12-X). It holds 3 reactions and 5 genes.
The model assigns no subsystems; reactions are grouped by the KEGG pathway of their KEGG reaction, so a group may be only a fragment of its pathway. Arrows are two-way because the pipeline did not curate directions.

1. 3-hydroxy-5-methylhex-4-enoyl-CoA:NAD+ oxidoreductase (MNXR17833_i), EC 1.1.1.35
   H(+) + NADH(2-) + 5-methyl-3-oxo-4-hexenoyl-CoA <=> 3-hydroxy-5-methylhex-4-enoyl-CoA + NAD(+)  (intracellular)
   Genes: Psefu_2918

2. 3-hydroxy-5-methylhex-4-enoyl-CoA hydro-lyase (MNXR17832_i), EC 4.2.1.-, 4.2.1.17
   H2O + (2E)-5-methylhexa-2,4-dienoyl-CoA <=> 3-hydroxy-5-methylhex-4-enoyl-CoA  (intracellular)
   Genes: Psefu_2263 or Psefu_2679 or Psefu_2918

3. 3-hydroxy-3-(4-methylpent-3-en-1-yl)glutaryl-CoA acetate-lyase (7-methyl-3-oxooct-6-enoyl-CoA-forming) (MNXR56735_i), EC 4.1.3.26, 4.1.3.4
   4 H(+) + acetate + 7-methyl-3-oxooct-6-enoyl-CoA OK <=> 4 H(+) + 3-hydroxy-3-(4-methylpent-3-en-1-yl)glutaryl-CoA(5-)  (intracellular)
   Genes: Psefu_1716 or Psefu_2649

Genes: Psefu_2918, Psefu_2263, Psefu_2679, Psefu_1716, Psefu_2649